A KEGG organism pathway
Organism: Burkholderia pseudomallei NAU35A-3 (Prokaryotes > Bacteria > Betaproteobacteria > Burkholderia) (part 3 of 3)
Derived from the reference map by orthology, which does not show that the pathway is active here.

## Further reactions
Phosphatidylethanolamine <=> 1,2-Diacyl-sn-glycerol. Phosphatidylethanolamine + H2O <=> 1,2-Diacyl-sn-glycerol + Ethanolamine phosphate (R02052, EC 3.1.4.3). Catalysed by phospholipase C: BBU_1800, BBU_3158, BBU_3558, BBU_4734, BBU_581.
Phosphatidylethanolamine <=> Phosphatidyl-N-methylethanolamine. S-Adenosyl-L-methionine + Phosphatidylethanolamine <=> S-Adenosyl-L-homocysteine + Phosphatidyl-N-methylethanolamine (R02056, EC 2.1.1.17). Catalysed by phosphatidylethanolamine/phosphatidyl-N-methylethanolamine N-methyltransferase: BBU_3029.
Phosphatidyl-N-methylethanolamine <=> Phosphatidyl-N-dimethylethanolamine. S-Adenosyl-L-methionine + Phosphatidyl-N-methylethanolamine <=> S-Adenosyl-L-homocysteine + Phosphatidyl-N-dimethylethanolamine (R03424, EC 2.1.1.71). Catalysed by phosphatidylethanolamine/phosphatidyl-N-methylethanolamine N-methyltransferase: BBU_3029.
Phosphatidyl-N-dimethylethanolamine <=> Phosphatidylcholine. S-Adenosyl-L-methionine + Phosphatidyl-N-dimethylethanolamine <=> S-Adenosyl-L-homocysteine + Phosphatidylcholine (R01320, EC 2.1.1.71). Catalysed by phosphatidylethanolamine/phosphatidyl-N-methylethanolamine N-methyltransferase: BBU_3029.
ADP <=> ATP. ATP + NDP <=> ADP + Nucleoside triphosphate (R00331, EC 2.7.4.6). Catalysed by nucleoside-diphosphate kinase: BBU_206.
L-Glutamate 5-semialdehyde <=> L-Glutamyl 5-phosphate. L-Glutamate 5-semialdehyde + Orthophosphate + NADP+ <=> L-Glutamyl 5-phosphate + NADPH + H+ (R03313, EC 1.2.1.41). Catalysed by glutamate-5-semialdehyde dehydrogenase: proA (BBU_2623).
N-Acetyl-L-glutamate 5-semialdehyde <=> N-Acetyl-L-glutamate 5-phosphate. N-Acetyl-L-glutamate 5-semialdehyde + Orthophosphate + NADP+ <=> N-Acetyl-L-glutamate 5-phosphate + NADPH + H+ (R03443, EC 1.2.1.38). Catalysed by N-acetyl-gamma-glutamyl-phosphate reductase: argC (BBU_2289).
S-Adenosylmethioninamine + Putrescine <=> Spermidine. S-Adenosylmethioninamine + Putrescine <=> 5'-Methylthioadenosine + Spermidine (R01920, EC 2.5.1.16). Catalysed by spermidine synthase: BBU_2604, BBU_4911.
sn-Glycerol 3-phosphate <=> Glycerone phosphate. sn-Glycerol 3-phosphate + NAD+ <=> Glycerone phosphate + NADH + H+ (R00842, EC 1.1.1.94). Catalysed by glycerol-3-phosphate dehydrogenase (NAD(P)+): BBU_1676.
sn-Glycerol 3-phosphate <=> Glycerone phosphate. sn-Glycerol 3-phosphate + NADP+ <=> Glycerone phosphate + NADPH + H+ (R00844, EC 1.1.1.94). Catalysed by glycerol-3-phosphate dehydrogenase (NAD(P)+): BBU_1676.
sn-Glycerol 3-phosphate <=> Glycerone phosphate. sn-Glycerol 3-phosphate + FAD <=> Glycerone phosphate + FADH2 (R00848, EC 1.1.5.3). Catalysed by glycerol-3-phosphate dehydrogenase: BBU_1463.
sn-Glycerol 3-phosphate <=> 1-Acyl-sn-glycerol 3-phosphate. Acyl phosphate + sn-Glycerol 3-phosphate <=> 1-Acyl-sn-glycerol 3-phosphate + Orthophosphate (R12241, EC 2.3.1.275). Catalysed by acyl phosphate:glycerol-3-phosphate acyltransferase: plsY (BBU_1314).
D-Ribulose 5-phosphate <=> D-Xylulose 5-phosphate (R01529, EC 5.1.3.1). Catalysed by ribulose-phosphate 3-epimerase: rpe (BBU_2501).
2-Polyprenyl-6-methoxyphenol <=> 2-Polyprenyl-6-methoxy-1,4-benzoquinone. 2-Polyprenyl-6-methoxyphenol + Oxygen <=> 2-Polyprenyl-6-methoxy-1,4-benzoquinone + H2O (R08773, EC 1.14.13.-). Catalysed by 2-octaprenyl-6-methoxyphenol hydroxylase: BBU_2667.
2-Polyprenyl-6-methoxy-1,4-benzoquinone <=> 2-Polyprenyl-3-methyl-6-methoxy-1,4-benzoquinone. 2-Polyprenyl-6-methoxy-1,4-benzoquinone + S-Adenosyl-L-methionine <=> 2-Polyprenyl-3-methyl-6-methoxy-1,4-benzoquinone + S-Adenosyl-L-homocysteine (R08774). Catalysed by demethylmenaquinone methyltransferase / 2-methoxy-6-polyprenyl-1,4-benzoquinol methylase: BBU_1514.
2-Polyprenyl-3-methyl-6-methoxy-1,4-benzoquinone <=> 2-Polyprenyl-3-methyl-5-hydroxy-6-methoxy-1,4-benzoquinone. 2-Polyprenyl-3-methyl-6-methoxy-1,4-benzoquinone + Reduced acceptor + Oxygen <=> 2-Polyprenyl-3-methyl-5-hydroxy-6-methoxy-1,4-benzoquinone + Acceptor + H2O (R08775, EC 1.14.13.-). Catalysed by 3-demethoxyubiquinol 3-hydroxylase: BBU_2520.
D-Fructose 6-phosphate <=> D-Fructose 1,6-bisphosphate. ATP + D-Fructose 6-phosphate <=> ADP + D-Fructose 1,6-bisphosphate (R00756, EC 2.7.1.11). Catalysed by 6-phosphofructokinase 2: BBU_4051.
D-Fructose 1,6-bisphosphate <=> Glycerone phosphate + D-Glyceraldehyde 3-phosphate (R01068, EC 4.1.2.13). Catalysed by fructose-bisphosphate aldolase, class II: fba (BBU_1381).
D-Glyceraldehyde 3-phosphate <=> Glycerone phosphate (R01015, EC 5.3.1.1). Catalysed by triosephosphate isomerase (TIM): tpiA (BBU_996).
D-Glyceraldehyde 3-phosphate <=> 3-Phospho-D-glyceroyl phosphate. D-Glyceraldehyde 3-phosphate + Orthophosphate + NAD+ <=> 3-Phospho-D-glyceroyl phosphate + NADH + H+ (R01061, EC 1.2.1.12). Catalysed by glyceraldehyde 3-phosphate dehydrogenase (phosphorylating): gap (BBU_2606).
D-Glyceraldehyde 3-phosphate + D-Fructose 6-phosphate <=> D-Erythrose 4-phosphate + D-Xylulose 5-phosphate. D-Fructose 6-phosphate + D-Glyceraldehyde 3-phosphate <=> D-Erythrose 4-phosphate + D-Xylulose 5-phosphate (R01067, EC 2.2.1.1). Catalysed by transketolase: tkt (BBU_2605), BBU_3341, BBU_3342.
D-Glyceraldehyde 3-phosphate + Sedoheptulose 7-phosphate <=> D-Xylulose 5-phosphate + D-Ribose 5-phosphate. Sedoheptulose 7-phosphate + D-Glyceraldehyde 3-phosphate <=> D-Ribose 5-phosphate + D-Xylulose 5-phosphate (R01641, EC 2.2.1.1). Catalysed by transketolase: tkt, BBU_3341, BBU_3342.
D-Ribose 5-phosphate <=> 5-Phospho-alpha-D-ribose 1-diphosphate. ATP + D-Ribose 5-phosphate <=> AMP + 5-Phospho-alpha-D-ribose 1-diphosphate (R01049, EC 2.7.6.1). Catalysed by ribose-phosphate pyrophosphokinase: prs (BBU_1599).
D-Ribose 5-phosphate <=> D-Ribulose 5-phosphate (R01056, EC 5.3.1.6). Catalysed by ribose 5-phosphate isomerase A: rpiA (BBU_574); ribose 5-phosphate isomerase B: rpiB (BBU_5871).
D-Glyceraldehyde 3-phosphate + Sedoheptulose 7-phosphate <=> D-Erythrose 4-phosphate + D-Fructose 6-phosphate. Sedoheptulose 7-phosphate + D-Glyceraldehyde 3-phosphate <=> D-Erythrose 4-phosphate + D-Fructose 6-phosphate (R08575, EC 2.2.1.2). Catalysed by transaldolase: tal (BBU_1093).
D-Fructose 6-phosphate <=> D-Fructose 1,6-bisphosphate. D-Fructose 1,6-bisphosphate + H2O <=> D-Fructose 6-phosphate + Orthophosphate (R00762, EC 3.1.3.11). Catalysed by fructose-1,6-bisphosphatase I: BBU_3007.
L-2-Aminoadipate <=> 2-Oxoadipate. L-2-Aminoadipate + 2-Oxoglutarate <=> 2-Oxoadipate + L-Glutamate (R01939, EC 2.6.1.39). Catalysed by 2-aminoadipate transaminase: BBU_1104, BBU_4569.
2-Oxoadipate <=> Glutaryl-CoA. 2-Oxoadipate + CoA + NAD+ <=> Glutaryl-CoA + CO2 + NADH + H+ (R01933, EC 1.2.1.-). Catalysed by dihydrolipoyl dehydrogenase: lpdA; 2-oxoglutarate dehydrogenase E2 component (dihydrolipoamide succinyltransferase): sucB.
Glutaryl-CoA <=> Crotonoyl-CoA. Glutaryl-CoA + Electron-transferring flavoprotein <=> Crotonoyl-CoA + Reduced electron-transferring flavoprotein + CO2 (R02488, EC 1.3.8.6). Catalysed by glutaryl-CoA dehydrogenase: BBU_2816.
Indole <=> L-Tryptophan. L-Serine + Indole <=> L-Tryptophan + H2O (R00674, EC 4.2.1.20). Catalysed by tryptophan synthase alpha chain: trpA; tryptophan synthase beta chain: trpB.
Urea <=> Urea-1-carboxylate. ATP + Urea + HCO3- <=> ADP + Orthophosphate + Urea-1-carboxylate (R00774, EC 6.3.4.6). Catalysed by urea/guanidine carboxylase: BBU_5937.
L-Arginine <=> L-Citrulline. L-Arginine + H2O <=> L-Citrulline + Ammonia (R00552, EC 3.5.3.6). Catalysed by arginine deiminase: arcA (BBU_439).
L-Arginine <=> Agmatine. L-Arginine <=> Agmatine + CO2 (R00566, EC 4.1.1.19). Catalysed by arginine decarboxylase: BBU_1176.
Agmatine <=> Putrescine. Agmatine + H2O <=> Putrescine + Urea (R01157, EC 3.5.3.11). Catalysed by agmatinase: speB (BBU_5572).
Isocitrate <=> Oxalosuccinate. Isocitrate + NADP+ <=> Oxalosuccinate + NADPH + H+ (R01899, EC 1.1.1.42). Catalysed by isocitrate dehydrogenase: icd (BBU_1283).
Oxalosuccinate <=> 2-Oxoglutarate. Oxalosuccinate <=> 2-Oxoglutarate + CO2 (R00268, EC 1.1.1.42). Catalysed by isocitrate dehydrogenase: icd.
(S)-Malate <=> Fumarate. (S)-Malate <=> Fumarate + H2O (R01082, EC 4.2.1.2). Catalysed by fumarate hydratase, class I: BBU_5737; fumarate hydratase, class II: fumC (BBU_3087).
D-Glucose 1-phosphate <=> alpha-D-Glucose 6-phosphate (R00959, EC 5.4.2.2). Catalysed by phosphomannomutase / phosphoglucomutase: BBU_2898.
alpha-D-Glucose 6-phosphate <=> beta-D-Glucose 6-phosphate (R02739, EC 5.3.1.9). Catalysed by glucose-6-phosphate isomerase: BBU_108.
beta-D-Glucose 6-phosphate <=> D-Glucono-1,5-lactone 6-phosphate. beta-D-Glucose 6-phosphate + NADP+ <=> D-Glucono-1,5-lactone 6-phosphate + NADPH + H+ (R02736, EC 1.1.1.363, 1.1.1.49). Catalysed by glucose-6-phosphate 1-dehydrogenase: zwf (BBU_2954).
D-Glucono-1,5-lactone 6-phosphate <=> 6-Phospho-D-gluconate. D-Glucono-1,5-lactone 6-phosphate + H2O <=> 6-Phospho-D-gluconate (R02035, EC 3.1.1.31). Catalysed by 6-phosphogluconolactonase: BBU_2953; 6-phosphogluconolactonase: BBU_1080.
6-Phospho-D-gluconate <=> D-Ribulose 5-phosphate. 6-Phospho-D-gluconate + NADP+ <=> D-Ribulose 5-phosphate + CO2 + NADPH + H+ (R01528, EC 1.1.1.44). Catalysed by 6-phosphogluconate dehydrogenase: gnd (BBU_4272).
6-Phospho-D-gluconate <=> D-Ribulose 5-phosphate. 6-Phospho-D-gluconate + NAD+ <=> D-Ribulose 5-phosphate + CO2 + NADH + H+ (R10221, EC 1.1.1.343). Catalysed by 6-phosphogluconate dehydrogenase: gnd.
beta-D-Glucose 6-phosphate <=> D-Glucono-1,5-lactone 6-phosphate. beta-D-Glucose 6-phosphate + NAD+ <=> D-Glucono-1,5-lactone 6-phosphate + NADH + H+ (R10907, EC 1.1.1.363). Catalysed by glucose-6-phosphate 1-dehydrogenase: zwf.
alpha-D-Glucose 6-phosphate <=> beta-D-Fructose 6-phosphate (R02740, EC 5.3.1.9). Catalysed by glucose-6-phosphate isomerase: BBU_108.
alpha-D-Glucose 6-phosphate <=> D-Fructose 6-phosphate (R13199, EC 5.3.1.9). Catalysed by glucose-6-phosphate isomerase: BBU_108.
D-Glucose 1-phosphate <=> D-Glucose 6-phosphate (R08639, EC 5.4.2.2). Catalysed by phosphomannomutase / phosphoglucomutase: BBU_2898.
D-Glucose 6-phosphate <=> D-Glucose. ATP + D-Glucose <=> ADP + D-Glucose 6-phosphate (R00299, EC 2.7.1.2). Catalysed by glucokinase: glk (BBU_2952).
D-Glucose <=> D-Glucono-1,5-lactone. D-Glucose + Quinone <=> D-Glucono-1,5-lactone + Hydroquinone (R00305, EC 1.1.5.9). Catalysed by glucose dehydrogenase: BBU_5052.
D-Glucono-1,5-lactone <=> D-Gluconic acid. D-Glucono-1,5-lactone + H2O <=> D-Gluconic acid (R01519, EC 3.1.1.17). Catalysed by gluconolactonase: BBU_3597.
D-Gluconic acid <=> 6-Phospho-D-gluconate. ATP + D-Gluconic acid <=> ADP + 6-Phospho-D-gluconate (R01737, EC 2.7.1.12). Catalysed by gluconokinase: BBU_2629.
D-Glucose 6-phosphate <=> D-Fructose 6-phosphate (R00771, EC 5.3.1.9). Catalysed by glucose-6-phosphate isomerase: BBU_108.
1D-myo-Inositol 3-phosphate <=> myo-Inositol. 1D-myo-Inositol 3-phosphate + H2O <=> myo-Inositol + Orthophosphate (R01187, EC 3.1.3.25). Catalysed by myo-inositol-1(or 4)-monophosphatase: BBU_3313.
myo-Inositol <=> 2,4,6/3,5-Pentahydroxycyclohexanone. myo-Inositol + NAD+ <=> 2,4,6/3,5-Pentahydroxycyclohexanone + NADH + H+ (R01183, EC 1.1.1.18). Catalysed by myo-inositol 2-dehydrogenase / D-chiro-inositol 1-dehydrogenase: BBU_694, idhA (BBU_695).
Starch <=> D-Glucose 1-phosphate. Starch + Orthophosphate <=> Amylose + D-Glucose 1-phosphate (R02111, EC 2.4.1.1). Catalysed by 4-alpha-glucanotransferase: malQ (BBU_794).
Starch <=> Maltose + Dextrin. Starch <=> Dextrin + Maltose (R02112, EC 3.2.1.1). Catalysed by maltose alpha-D-glucosyltransferase / alpha-amylase: treS (BBU_790).
Maltodextrin <=> Maltose. Maltodextrin + H2O <=> Maltose (R11262, EC 3.2.1.1). Catalysed by maltose alpha-D-glucosyltransferase / alpha-amylase: treS.
alpha,alpha-Trehalose <=> D-Glucose. alpha,alpha-Trehalose + H2O <=> 2 D-Glucose (R00010, EC 3.2.1.28). Catalysed by alpha,alpha-trehalase: BBU_5372.
L-Homoserine <=> O-Succinyl-L-homoserine. Succinyl-CoA + L-Homoserine <=> CoA + O-Succinyl-L-homoserine (R01777, EC 2.3.1.46). Catalysed by homoserine O-acetyltransferase/O-succinyltransferase: metX (BBU_1947).
Succinate <=> Succinyl-CoA. ATP + Succinate + CoA <=> ADP + Orthophosphate + Succinyl-CoA (R00405, EC 6.2.1.5). Catalysed by succinyl-CoA synthetase alpha subunit: sucD (BBU_1399); succinyl-CoA synthetase beta subunit: sucC (BBU_1400).
Succinate <=> Fumarate. Quinone + Succinate <=> Hydroquinone + Fumarate (R02164, EC 1.3.5.1). Catalysed by succinate dehydrogenase flavoprotein subunit: sdhA (BBU_4307); succinate dehydrogenase iron-sulfur subunit: BBU_3728, BBU_4308; succinate dehydrogenase cytochrome b subunit: sdhC (BBU_4305); succinate dehydrogenase membrane anchor subunit: sdhD (BBU_4306).
Succinate <=> Succinyl-CoA. Succinyl-CoA + Acetate <=> Acetyl-CoA + Succinate (R10343, EC 2.8.3.18). Catalysed by succinyl-CoA:acetate CoA-transferase: BBU_5533.
L-Threonine <=> Glycine. L-Threonine <=> Glycine + Acetaldehyde (R00751, EC 4.1.2.48). Catalysed by threonine aldolase: ltaA (BBU_409), ltaE (BBU_5888).
L-Threonine <=> 2-Oxobutanoate. L-Threonine <=> 2-Oxobutanoate + Ammonia (R00996, EC 4.3.1.19). Catalysed by threonine dehydratase: ilvA, psdht.
beta-Citronellol <=> (R)-(+)-Citronellal. beta-Citronellol + NAD+ <=> (R)-(+)-Citronellal + NADH + H+ (R10125, EC 1.1.1.-). Catalysed by citronellol/citronellal dehydrogenase: pecr (BBU_3968).
Penicillin <=> 6-Aminopenicillanate. Penicillin + H2O <=> Carboxylate + 6-Aminopenicillanate (R02170, EC 3.5.1.11). Catalysed by penicillin G amidase: BBU_1421, BBU_405, BBU_5932.
Penicillin <=> Penicilloic acid. Penicillin + H2O <=> Penicilloic acid (R06363, EC 3.5.2.6). Catalysed by beta-lactamase class A: blaCTX (BBU_5083).
Fe-coproporphyrin III <=> Coproporphyrin III. Fe-coproporphyrin III + 2 H+ <=> Coproporphyrin III + Fe2+ (R11329, EC 4.99.1.9). Catalysed by protoporphyrin/coproporphyrin ferrochelatase: hemH.
Aminofructose 6-phosphate <=> Iminoerythrose 4-phosphate. Aminofructose 6-phosphate + D-Ribose 5-phosphate <=> Iminoerythrose 4-phosphate + Sedoheptulose 7-phosphate (R06590, EC 2.2.1.1). Catalysed by transketolase: tkt, BBU_3341, BBU_3342.
AMP <=> ADP. ATP + AMP <=> 2 ADP (R00127, EC 2.7.4.3). Catalysed by adenylate kinase: adk (BBU_1305).
IMP <=> 1-(5'-Phosphoribosyl)-5-formamido-4-imidazolecarboxamide. IMP + H2O <=> 1-(5'-Phosphoribosyl)-5-formamido-4-imidazolecarboxamide (R01127, EC 3.5.4.10). Catalysed by phosphoribosylaminoimidazolecarboxamide formyltransferase / IMP cyclohydrolase: purH (BBU_2664).
IMP <=> Xanthosine 5'-phosphate. IMP + NAD+ + H2O <=> Xanthosine 5'-phosphate + NADH + H+ (R01130, EC 1.1.1.205). Catalysed by IMP dehydrogenase: guaB (BBU_32).
Xanthosine 5'-phosphate <=> Xanthine. Xanthosine 5'-phosphate + Diphosphate <=> Xanthine + 5-Phospho-alpha-D-ribose 1-diphosphate (R02142, EC 2.4.2.8). Catalysed by hypoxanthine phosphoribosyltransferase: BBU_2560.
Xanthosine 5'-phosphate <=> Xanthosine. Xanthosine 5'-phosphate + H2O <=> Xanthosine + Orthophosphate (R02719, EC 3.1.3.5). Catalysed by 5'/3'-nucleotidase: surE (BBU_198).
L-Asparagine <=> L-Aspartate. L-Asparagine + H2O <=> L-Aspartate + Ammonia (R00485, EC 3.5.1.1). Catalysed by L-asparaginase: ansA (BBU_144); L-asparaginase / beta-aspartyl-peptidase: iaaA (BBU_4739).
Sulfate <=> Adenylyl sulfate. ATP + Sulfate <=> Diphosphate + Adenylyl sulfate (R00529, EC 2.7.7.4). Catalysed by sulfate adenylyltransferase subunit 1: cysN (BBU_1219); sulfate adenylyltransferase subunit 2: cysD (BBU_1220), BBU_3347.
L-Asparagine <=> L-Aspartate. ATP + L-Aspartate + L-Glutamine + H2O <=> AMP + Diphosphate + L-Asparagine + L-Glutamate (R00578, EC 6.3.5.4). Catalysed by asparagine synthase (glutamine-hydrolysing): asnB (BBU_1469), asnB (BBU_5366), asnB (BBU_5970).
N-Acetylornithine <=> L-Ornithine. N-Acetylornithine + H2O <=> Acetate + L-Ornithine (R00669, EC 3.5.1.16). Catalysed by acetylornithine deacetylase: argE (BBU_66).
Ethanol <=> Acetaldehyde. Ethanol + NADP+ <=> Acetaldehyde + NADPH + H+ (R00746, EC 1.1.1.2). Catalysed by alcohol dehydrogenase (NADP+): BBU_1952.
Ethanol <=> Acetaldehyde. Ethanol + NAD+ <=> Acetaldehyde + NADH + H+ (R00754, EC 1.1.1.1). Catalysed by S-(hydroxymethyl)glutathione dehydrogenase / alcohol dehydrogenase: BBU_1360; alcohol dehydrogenase, propanol-preferring: BBU_4064, BBU_4092; alcohol dehydrogenase: BBU_316.
5-Phosphoribosylamine <=> 5-Phospho-alpha-D-ribose 1-diphosphate. 5-Phosphoribosylamine + Diphosphate + L-Glutamate <=> L-Glutamine + 5-Phospho-alpha-D-ribose 1-diphosphate + H2O (R01072, EC 2.4.2.14). Catalysed by amidophosphoribosyltransferase: purF (BBU_4336).
L-Leucine <=> 4-Methyl-2-oxopentanoate. L-Leucine + 2-Oxoglutarate <=> 4-Methyl-2-oxopentanoate + L-Glutamate (R01090, EC 2.6.1.42). Catalysed by branched-chain amino acid aminotransferase: ilvE.
Butanoyl-CoA <=> Crotonoyl-CoA. Butanoyl-CoA + NAD+ <=> Crotonoyl-CoA + NADH + H+ (R01171, EC 1.3.1.44). Catalysed by enoyl-[acyl-carrier protein] reductase / trans-2-enoyl-CoA reductase (NAD+): BBU_725.
Butanoyl-CoA <=> Crotonoyl-CoA. Butanoyl-CoA + FAD <=> FADH2 + Crotonoyl-CoA (R01175, EC 1.3.8.7). Catalysed by acyl-CoA dehydrogenase: BBU_1537, BBU_1639, BBU_3969, BBU_4154, BBU_970.
alpha-D-Glucose <=> beta-D-Glucose (R01602, EC 5.1.3.3). Catalysed by aldose 1-epimerase: BBU_2594.
beta-D-Glucose <=> beta-D-Glucose 6-phosphate. ATP + beta-D-Glucose <=> ADP + beta-D-Glucose 6-phosphate (R01600, EC 2.7.1.2). Catalysed by glucokinase: glk.
Apo-[acyl-carrier protein] <=> Acyl-carrier protein. CoA + Apo-[acyl-carrier protein] <=> Adenosine 3',5'-bisphosphate + Acyl-carrier protein (R01625, EC 2.7.8.7). Catalysed by holo-[acyl-carrier protein] synthase: acpS (BBU_3133).
alpha-D-Glucose <=> alpha-D-Glucose 6-phosphate. ATP + alpha-D-Glucose <=> ADP + alpha-D-Glucose 6-phosphate (R01786, EC 2.7.1.2). Catalysed by glucokinase: glk.
(S)-3-Hydroxybutanoyl-CoA <=> Acetoacetyl-CoA. (S)-3-Hydroxybutanoyl-CoA + NAD+ <=> Acetoacetyl-CoA + NADH + H+ (R01975, EC 1.1.1.35). Catalysed by 3-hydroxyacyl-CoA dehydrogenase / enoyl-CoA hydratase / 3-hydroxybutyryl-CoA epimerase: BBU_2040.
N-Acetylornithine <=> N-Acetyl-L-glutamate 5-semialdehyde. N-Acetylornithine + 2-Oxoglutarate <=> N-Acetyl-L-glutamate 5-semialdehyde + L-Glutamate (R02283, EC 2.6.1.11). Catalysed by acetylornithine/N-succinyldiaminopimelate aminotransferase: argD (BBU_1251).
Prunasin <=> Mandelonitrile. Prunasin + H2O <=> Mandelonitrile + D-Glucose (R02558, EC 3.2.1.21). Catalysed by beta-glucosidase: BBU_4372.
Prunasin <=> Amygdalin. Prunasin + D-Glucose <=> Amygdalin + H2O (R02985, EC 3.2.1.21). Catalysed by beta-glucosidase: BBU_4372.
(S)-3-Hydroxybutanoyl-CoA <=> Crotonoyl-CoA. (S)-3-Hydroxybutanoyl-CoA <=> Crotonoyl-CoA + H2O (R03026, EC 4.2.1.17). Catalysed by enoyl-CoA hydratase: BBU_2510; 3-hydroxyacyl-CoA dehydrogenase / enoyl-CoA hydratase / 3-hydroxybutyryl-CoA epimerase: BBU_2040.
(S)-2-Methylbutanoyl-CoA <=> 2-Methylbut-2-enoyl-CoA. (S)-2-Methylbutanoyl-CoA + Acceptor <=> 2-Methylbut-2-enoyl-CoA + Reduced acceptor (R03172, EC 1.3.8.7). Catalysed by acyl-CoA dehydrogenase: BBU_1537, BBU_1639, BBU_3969, BBU_4154, BBU_970.
Links (S)-2-Methylbutanoyl-CoA and CoA. (S)-2-Methylbutanoyl-CoA + Enzyme N6-(dihydrolipoyl)lysine <=> CoA + [Dihydrolipoyllysine-residue (2-methylpropanoyl)transferase] S-(2-methylbutanoyl)dihydrolipoyllysine (R03174, EC 2.3.1.168). Catalysed by 2-oxoisovalerate dehydrogenase E2 component (dihydrolipoyl transacylase): bkdB (BBU_3718).
5-Phosphoribosylamine <=> 5'-Phosphoribosylglycinamide. ATP + 5-Phosphoribosylamine + Glycine <=> ADP + Orthophosphate + 5'-Phosphoribosylglycinamide (R04144, EC 6.3.4.13). Catalysed by phosphoribosylamine---glycine ligase: purD (BBU_1042).
5'-Phosphoribosylglycinamide <=> 5'-Phosphoribosyl-N-formylglycinamide. 10-Formyltetrahydrofolate + 5'-Phosphoribosylglycinamide <=> Tetrahydrofolate + 5'-Phosphoribosyl-N-formylglycinamide (R04325, EC 2.1.2.2). Catalysed by phosphoribosylglycinamide formyltransferase 1: purN (BBU_1270).
5'-Phosphoribosyl-N-formylglycinamide <=> 2-(Formamido)-N1-(5'-phosphoribosyl)acetamidine. ATP + 5'-Phosphoribosyl-N-formylglycinamide + L-Glutamine + H2O <=> ADP + Orthophosphate + 2-(Formamido)-N1-(5'-phosphoribosyl)acetamidine + L-Glutamate (R04463, EC 6.3.5.3). Catalysed by phosphoribosylformylglycinamidine synthase: purL (BBU_111).
2-(Formamido)-N1-(5'-phosphoribosyl)acetamidine <=> Aminoimidazole ribotide. ATP + 2-(Formamido)-N1-(5'-phosphoribosyl)acetamidine <=> ADP + Orthophosphate + Aminoimidazole ribotide (R04208, EC 6.3.3.1). Catalysed by phosphoribosylformylglycinamidine cyclo-ligase: purM (BBU_2744).
Aminoimidazole ribotide <=> 5-Carboxyamino-1-(5-phospho-D-ribosyl)imidazole. ATP + Aminoimidazole ribotide + HCO3- <=> ADP + Orthophosphate + 5-Carboxyamino-1-(5-phospho-D-ribosyl)imidazole (R07404, EC 6.3.4.18). Catalysed by 5-(carboxyamino)imidazole ribonucleotide synthase: purK (BBU_1378).
5-Carboxyamino-1-(5-phospho-D-ribosyl)imidazole <=> 1-(5-Phospho-D-ribosyl)-5-amino-4-imidazolecarboxylate (R07405, EC 5.4.99.18). Catalysed by 5-(carboxyamino)imidazole ribonucleotide mutase: purE (BBU_1379).
1-(5-Phospho-D-ribosyl)-5-amino-4-imidazolecarboxylate <=> 1-(5'-Phosphoribosyl)-5-amino-4-(N-succinocarboxamide)-imidazole. ATP + 1-(5-Phospho-D-ribosyl)-5-amino-4-imidazolecarboxylate + L-Aspartate <=> ADP + Orthophosphate + 1-(5'-Phosphoribosyl)-5-amino-4-(N-succinocarboxamide)-imidazole (R04591, EC 6.3.2.6). Catalysed by phosphoribosylaminoimidazole-succinocarboxamide synthase: purC (BBU_1380).
1-(5'-Phosphoribosyl)-5-amino-4-(N-succinocarboxamide)-imidazole <=> 1-(5'-Phosphoribosyl)-5-amino-4-imidazolecarboxamide. 1-(5'-Phosphoribosyl)-5-amino-4-(N-succinocarboxamide)-imidazole <=> Fumarate + 1-(5'-Phosphoribosyl)-5-amino-4-imidazolecarboxamide (R04559, EC 4.3.2.2). Catalysed by adenylosuccinate lyase: purB (BBU_2631).
1-(5'-Phosphoribosyl)-5-amino-4-imidazolecarboxamide <=> 1-(5'-Phosphoribosyl)-5-formamido-4-imidazolecarboxamide. 10-Formyltetrahydrofolate + 1-(5'-Phosphoribosyl)-5-amino-4-imidazolecarboxamide <=> Tetrahydrofolate + 1-(5'-Phosphoribosyl)-5-formamido-4-imidazolecarboxamide (R04560, EC 2.1.2.3). Catalysed by phosphoribosylaminoimidazolecarboxamide formyltransferase / IMP cyclohydrolase: purH.
5'-Phosphoribosylglycinamide <=> 5'-Phosphoribosyl-N-formylglycinamide. Formate + ATP + 5'-Phosphoribosylglycinamide <=> ADP + Orthophosphate + 5'-Phosphoribosyl-N-formylglycinamide (R06974, EC 6.3.1.21). Catalysed by phosphoribosylglycinamide formyltransferase 2: purT (BBU_1076).
(2S,3S)-3-Hydroxy-2-methylbutanoyl-CoA <=> 2-Methylacetoacetyl-CoA. (2S,3S)-3-Hydroxy-2-methylbutanoyl-CoA + NAD+ <=> 2-Methylacetoacetyl-CoA + NADH + H+ (R04203, EC 1.1.1.35). Catalysed by 3-hydroxyacyl-CoA dehydrogenase / enoyl-CoA hydratase / 3-hydroxybutyryl-CoA epimerase: BBU_2040.
(2S,3S)-3-Hydroxy-2-methylbutanoyl-CoA <=> 2-Methylbut-2-enoyl-CoA. (2S,3S)-3-Hydroxy-2-methylbutanoyl-CoA <=> 2-Methylbut-2-enoyl-CoA + H2O (R04204, EC 4.2.1.17). Catalysed by enoyl-CoA hydratase: BBU_2510; 3-hydroxyacyl-CoA dehydrogenase / enoyl-CoA hydratase / 3-hydroxybutyryl-CoA epimerase: BBU_2040.
2-Octaprenyl-6-methoxy-1,4-benzoquinone <=> 2-Octaprenyl-3-methyl-6-methoxy-1,4-benzoquinone. 2-Octaprenyl-6-methoxy-1,4-benzoquinone + S-Adenosyl-L-methionine <=> 2-Octaprenyl-3-methyl-6-methoxy-1,4-benzoquinone + S-Adenosyl-L-homocysteine (R04990). Catalysed by demethylmenaquinone methyltransferase / 2-methoxy-6-polyprenyl-1,4-benzoquinol methylase: BBU_1514.
2-Octaprenyl-3-methyl-5-hydroxy-6-methoxy-1,4-benzoquinone <=> Ubiquinone-8. 2-Octaprenyl-3-methyl-5-hydroxy-6-methoxy-1,4-benzoquinone + S-Adenosyl-L-methionine <=> Ubiquinone-8 + S-Adenosyl-L-homocysteine (R05614, EC 2.1.1.64). Catalysed by 2-polyprenyl-6-hydroxyphenyl methylase / 3-demethylubiquinone-9 3-methyltransferase: ubiG.
Diplopterol <=> Squalene. Squalene + H2O <=> Diplopterol (R07323, EC 4.2.1.129). Catalysed by squalene-hopene/tetraprenyl-beta-curcumene cyclase: shc (BBU_3646).
Ethanol <=> Acetaldehyde. Ethanol + Ubiquinone <=> Acetaldehyde + Ubiquinol (R09479, EC 1.1.5.5). Catalysed by alcohol dehydrogenase (quinone), cytochrome c subunit: BBU_1432.
dTDP-6-deoxy-beta-L-talose <=> dTDP-L-rhamnose (R10279, EC 5.1.3.25). Catalysed by dTDP-L-rhamnose 4-epimerase: BBU_2885.
UDP-glucose <=> D-Glucose 1-phosphate. UTP + D-Glucose 1-phosphate <=> Diphosphate + UDP-glucose (R00289, EC 2.7.7.9). Catalysed by UTP--glucose-1-phosphate uridylyltransferase: galU (BBU_2794), galU (BBU_4347), galU (BBU_687).
D-Fructose <=> D-Fructose 6-phosphate. ATP + D-Fructose <=> ADP + D-Fructose 6-phosphate (R00760, EC 2.7.1.4). Catalysed by fructokinase: BBU_1353, BBU_1819.
UDP-glucose <=> alpha,alpha'-Trehalose 6-phosphate. UDP-glucose + alpha-D-Glucose 6-phosphate <=> UDP + alpha,alpha'-Trehalose 6-phosphate (R02737, EC 2.4.1.15). Catalysed by trehalose 6-phosphate synthase: otsA (BBU_1138), otsA (BBU_3151).
alpha,alpha'-Trehalose 6-phosphate <=> alpha,alpha-Trehalose. alpha,alpha'-Trehalose 6-phosphate + H2O <=> alpha,alpha-Trehalose + Orthophosphate (R02778, EC 3.1.3.12). Catalysed by trehalose 6-phosphate phosphatase: otsB (BBU_3150).
(S)-3-Methyl-2-oxopentanoic acid + Enzyme N6-(lipoyl)lysine <=> [Dihydrolipoyllysine-residue (2-methylpropanoyl)transferase] S-(2-methylbutanoyl)dihydrolipoyllysine + CO2 (R04225, EC 1.2.4.4). Catalysed by 2-oxoisovalerate dehydrogenase E1 component subunit alpha: bkdA1 (BBU_3716); 2-oxoisovalerate dehydrogenase E1 component subunit beta: bkdA2 (BBU_3717).
Prephytoene diphosphate <=> all-trans-Phytoene + Diphosphate (R07270, EC 2.5.1.32). Catalysed by 15-cis-phytoene synthase: hpnD.
Enzyme N6-(dihydrolipoyl)lysine + NAD+ <=> Enzyme N6-(lipoyl)lysine + NADH + H+ (R07618, EC 1.8.1.4). Catalysed by dihydrolipoyl dehydrogenase: lpdA.
(2E)-3-(4-Hydroxyphenyl)-2-isocyanoprop-2-enoate <=> Paerucumarin (R12884). Catalysed by paerucumarin biosynthesis protein PvcC: BBU_3410.

## Other genes on the map
plsX (BBU_3115): fatty acid/phospholipid synthesis protein PlsX [K03621; EC 2.3.1.274]
polS (BBU_1354): sorbitol dehydrogenase [K08261; EC 1.1.99.21, 1.1.99.22]
BBU_473: FAD-NAD(P)-binding family protein [K10531; EC 1.14.13.195, 1.14.13.196]
aguB (BBU_1991): N-carbamoylputrescine amidase [K12251; EC 3.5.1.53]
pvcB (BBU_3411): paerucumarin biosynthesis protein PvcB [K22874; EC 1.14.20.9, 1.14.20.10]
BBU_3412: pyoverdine/dityrosine biosynthesis family protein [K22952; EC 4.1.99.24]
BBU_3201: SCP-2 sterol transfer family protein [K24843]

The pathway described above: Biosynthesis of secondary metabolites - Burkholderia pseudomallei NAU35A-3
KEGG pathway bpsa01110

## Modules complete in this genome
Valine/isoleucine biosynthesis, pyruvate => valine / 2-oxobutanoate => isoleucine (M00019)
Cysteine biosynthesis, serine => cysteine (M00021)
Shikimate pathway, phosphoenolpyruvate + erythrose-4P => chorismate (M00022)
Tryptophan biosynthesis, chorismate => tryptophan (M00023)
Phenylalanine biosynthesis, chorismate => phenylpyruvate => phenylalanine (M00024)
Histidine biosynthesis, PRPP => histidine (M00026)
Glyoxylate cycle (M00012)
Ubiquinone biosynthesis, prokaryotes, chorismate (+ polyprenyl-PP) => ubiquinol (M00117)
Pantothenate biosynthesis, valine/L-aspartate => pantothenate (M00119)
Threonine biosynthesis, aspartate => homoserine => threonine (M00018)
Heme biosynthesis, plants and bacteria, glutamate => heme (M00121)
Leucine biosynthesis, 2-oxoisovalerate => 2-oxoisocaproate (M00432)
Pyrrolnitrin biosynthesis, tryptophan => pyrrolnitrin (M00790)
dTDP-L-Rha biosynthesis, Glc-1P => dTDP-L-Rha (M00793)
Ubiquinone biosynthesis, O2-independent, prokaryotes, chorismate (+ polyprenyl-PP) => ubiquinol (M00989)
